Glutathione metabolism in Corynebacterium diphtheriae (strain INCA 402)
Subsystem of Path2Models BMID000000141834, a genome-scale metabolic model of Corynebacterium diphtheriae (strain INCA 402). It holds 8 reactions and 11 genes.
The model assigns no subsystems; reactions are grouped by the KEGG pathway of their KEGG reaction, so a group may be only a fragment of its pathway. Arrows are two-way because the pipeline did not curate directions.

reaction | equation | compartment | EC | gene rule | PMID
6-phospho-D-gluconate:NADP+ 2-oxidoreductase (decarboxylating) | CO(2) + D-ribulose 5-phosphate(2-) + NADPH <=> 6-phosphonatooxy-D-gluconate + NADP(+) | intracellular | 1.1.1.-, 1.1.1.44 | CDB402_1122 or MetaCyc_GI1X_1150_MONOMER | -
D-glucose-6-phosphate:NADP+ 1-oxidoreductase | H(+) + 6-O-phosphono-D-glucono-1,5-lactone + NADPH <=> NADP(+) + beta-D-glucose 6-phosphate(2-) | intracellular | 1.1.1.49 | CDB402_1208 or MetaCyc_GI1X_1237_MONOMER | -
Isocitrate:NADP+ oxidoreductase (decarboxylating) | CO(2) + 2-oxoglutarate + NADPH <=> NADP(+) + isocitrate(3-) | intracellular | 1.1.1.42 | CDB402_0543 | -
glutathione:NADP+ oxidoreductase | H(+) + glutathione disulfide(2-) + NADPH <=> NADP(+) + 2 glutathione | intracellular | 1.6.4.2, 1.8.1.7 | CDB402_1403 or MetaCyc_GI1X_1434_MONOMER | -
glutathione:hydrogen-peroxide oxidoreductase | hydrogen peroxide + 2 glutathione <=> glutathione disulfide(2-) + 2 H2O | intracellular | 1.11.1.9 | CDB402_1792 or MetaCyc_GI1X_1839_MONOMER | -
glutathione:lipid-hydroperoxide oxidoreductase | lipid + glutathione disulfide(2-) + 2 H2O <=> alkyl hydroperoxide + 2 glutathione | intracellular | 1.11.1.12 | MetaCyc_GI1X_1839_MONOMER | -
R04951 | H2O + R-S-Cysteinylglycine <=> S-alkyl-L-cysteine + glycine | intracellular | 3.4.11.1, 3.4.11.2, 3.4.11.23, 3.4.13.- | CDB402_1686 or CDB402_1540 | -
L-cysteinylglycine dipeptidase | H2O + L-cysteinylglycine <=> glycine + L-cysteine zwitterion | intracellular | 3.4.11.1, 3.4.11.2, 3.4.11.23, 3.4.13.-, 3.4.13.18, 3.4.13.3 | CDB402_1686 or CDB402_1540 | -

Genes: CDB402_1122, MetaCyc_GI1X_1150_MONOMER, CDB402_1208, MetaCyc_GI1X_1237_MONOMER, CDB402_1686, CDB402_1540, CDB402_1792, MetaCyc_GI1X_1839_MONOMER, CDB402_0543, CDB402_1403, MetaCyc_GI1X_1434_MONOMER